Phospholipid Biosynthesis CL(14:0/16:1(9Z)/18:1(9Z)/14:0) (SMP0592931)

Organism: Escherichia coli (strain 55989 / EAEC)
Category: Metabolite Pathway / Metabolic

Description:
Phospholipids are membrane components in E. coli. The major phospholipids of E. coli are phosphatidylethanolamine, phosphatidylglycerol, and cardiolipin. All phospholipids contain sn-glycerol-3-phosphate esterified with fatty acids at the sn-1 and sn-2 positions. The reaction starts from a glycerone phosphate (dihydroxyacetone phosphate) produced in glycolysis. The glycerone phosphate is transformed into an sn-glycerol 3-phosphate (glycerol 3 phosphate) by NADPH-driven glycerol-3-phosphate dehydrogenase. sn-Glycerol 3-phosphate is transformed to a 1-acyl-sn-glycerol 3-phosphate (lysophosphatidic acid). This can be achieved by an sn-glycerol-3-phosphate acyltransferase that interacts either with a long-chain acyl-CoA or with an acyl-[acp]. The 1-acyl-sn-glycerol 3-phosphate is transformed into a 1,2-diacyl-sn-glycerol 3-phosphate (phosphatidic acid) through a 1-acylglycerol-3-phosphate O-acyltransferase. This compound is then converted into a CPD-diacylglycerol through a CTP phosphatidate cytididyltransferase. CPD-diacylglycerol can be transformed either into an L-1-phosphatidylserine or an L-1-phosphatidylglycerol-phosphate through a phosphatidylserine synthase or a phosphatidylglycerophosphate synthase, respectively. The L-1-phosphatidylserine transforms into L-1-phosphatidylethanolamine through a phosphatidylserine decarboxylase. On the other hand, L-1-phosphatidylglycerol-phosphate gets transformed into an L-1-phosphatidyl-glycerol through a phosphatidylglycerophosphatase. These 2 products combine to produce a cardiolipin and an ethanolamine. The L-1 phosphatidyl-glycerol can also interact with cardiolipin synthase resulting in a glycerol and a cardiolipin.

References:
PMID 8041620, PMID 9278503, PMID 16738553, PMID 10074094, PMID 6251087, PMID 6997313, PMID 1557036, PMID 2995358, PMID 2002065, PMID 9205837, PMID 3042771, PMID 7610040, PMID 3003065, PMID 8195097, PMID 9097040, PMID 2846511, PMID 8940025